A1 (SystemsBioinformatics/pub-data): map00130
Organism: an organism or community that the file does not name
6 reactions and 5 genes.

1. S-adenosylmethione:2-demthylmenaquinole methyltransferase (menaquinone 8) (AMMQLT8), EC 2.1.1.163
   2-Demethylmenaquinol 8 + S-Adenosyl-L-methionine => H+ + Menaquinol 8 + S-Adenosyl-L-homocysteine  (cytosol)
   Genes: BP0161

2. Chorismate pyruvate lyase (CHRPL), EC 4.1.3.40
   Chorismate => 4-Hydroxybenzoate + Pyruvate  (cytosol)
   Genes: BP0981

3. Hydroxybenzoate octaprenyltransferase (HBZOPT), EC 2.5.1.39
   4-Hydroxybenzoate + All-trans-Octaprenyl diphosphate => 3-Octaprenyl-4-hydroxybenzoate + Diphosphate  (cytosol)
   Genes: BP3684

4. Octaprenyl-hydroxybenzoate decarboxylase (OPHBDC), EC 4.1.1.98
   3-Octaprenyl-4-hydroxybenzoate + H+ => 2-Octaprenylphenol + CO2  (cytosol)
   Genes: BP1060

5. 2-octaprenyl-6-hydroxyphenol methylase (OHPHM), EC 2.1.1.222
   2-Octaprenyl-6-hydroxyphenol + S-Adenosyl-L-methionine => H+ + S-Adenosyl-L-homocysteine + 2-Octaprenyl-6-methoxyphenol  (cytosol)
   Genes: BP0942

6. 3-Dimethylubiquinonol 3-methyltransferase (DMQMT), EC 2.1.1.64
   S-Adenosyl-L-methionine + 2-Octaprenyl-3-methyl-5-hydroxy-6-methoxy-1,4-benzoquinol => Ubiquinol-8 + H+ + S-Adenosyl-L-homocysteine  (cytosol)
   Genes: BP0942

Genes: BP0161, BP0981, BP0942, BP3684, BP1060